AGORA2 Bacillus cereus HuA3 9: Thiamine metabolism
Organism: Bacillus cereus HuA3 9
17 reactions and 26 genes.

1. 4-amino-5-hydroxymethyl-2-methylpyrimidine synthetase (AHMMPS)
   5-amino-1-(5-phospho-D-ribosyl)imidazole + Water -> 4-Amino-5-hydroxymethyl-2-methylpyrimidine + glycolaldehyde + 0.5 O2 + hydrogenphosphate  (cytosol)
   Genes: IGA_RS24870

2. hydroxymethylpyrimidine kinase (ATP) (HMPK1), EC 2.7.1.49
   4-Amino-5-hydroxymethyl-2-methylpyrimidine + ATP -> 4-Amino-2-methyl-5-phosphomethylpyrimidine + ADP + proton  (cytosol)
   Genes: IGA_RS07435

3. phosphomethylpyrimidine kinase (PMPK), EC 2.7.4.7
   4-Amino-2-methyl-5-phosphomethylpyrimidine + ATP -> 2-Methyl-4-amino-5-hydroxymethylpyrimidine diphosphate + ADP  (cytosol)
   Genes: 1053205.3.1565_18.peg

4. thiamine-phosphate diphosphorylase (TMPPP), EC 2.5.1.3
   2-Methyl-4-amino-5-hydroxymethylpyrimidine diphosphate + 4-Methyl-5-(2-phosphoethyl)-thiazole + proton -> Diphosphate + Thiamin monophosphate  (cytosol)
   Genes: IGA_RS28760

5. thiamine-phosphate kinase (TMPK), EC 2.7.4.16
   ATP + Thiamin monophosphate -> ADP + Thiamine diphosphate  (cytosol)

6. Thiamin Pyrophosphatase (TDP), EC 3.6.1.-, 3.6.1.15
   Water + Thiamine diphosphate -> proton + hydrogenphosphate + Thiamin monophosphate  (cytosol)
   Genes: WP_016096061.1

7. Thiamine-phosphate diphosphorylase (TMPPP_1)
   2-Methyl-4-amino-5-hydroxymethylpyrimidine diphosphate + 4-Methyl-5-[2-(phosphonooxy)ethyl]-1,3-thiazole-2-carboxylate + 2 proton <-> Carbon dioxide + Diphosphate + Thiamin monophosphate  (cytosol)
   Genes: 1053205.3.5138_5.peg

8. 4-amino-2-methyl-5-phosphomethylpyrimidine synthetase (AMPMS2)
   5-amino-1-(5-phospho-D-ribosyl)imidazole + Water + Nicotinamide adenine dinucleotide -> 4-Amino-2-methyl-5-phosphomethylpyrimidine + 2 Formate + 3 proton + Nicotinamide adenine dinucleotide - reduced  (cytosol)

9. 4-amino-2-methyl-5-phosphomethylpyrimidine synthetase (AMPMS3)
   5-amino-1-(5-phospho-D-ribosyl)imidazole + S-Adenosyl-L-methionine -> 4-Amino-2-methyl-5-phosphomethylpyrimidine + carbon monoxide + 5-Deoxyadenosine + Formate + 2 proton + L-methionine  (cytosol)
   Genes: 1053205.3.4300_16.peg

10. Glycine oxidase (GLYO), EC 1.4.3.19
   Glycine + O2 -> Hydrogen peroxide + Iminoglycine  (cytosol)
   Genes: 1053205.3.1569.peg

11. Thiazole synthase (DXYTST)
   1-deoxy-D-xylulose 5-phosphate + Iminoglycine + Thiocarboxy-[ThiS protein] <-> 2-[(2R,5Z)-2-Carboxy-4-methylthiazol-5(2H)-ylidene]ethyl phosphate + 2 Water + proton + [ThiS protein]  (cytosol)
   Genes: 1053205.3.1567.peg

12. Glycine oxidase (GLYO1), EC 1.4.3.19, 1.4.3.3
   Glycine + Water + O2 -> glyoxylate + Hydrogen peroxide + Ammonium  (cytosol)
   Genes: IGA_RS07455 or WP_016094758.1

13. tRNA uracil 4-sulfurtransferase (THII)
   Adenylyl-[ThiS protein] + S-sulfanylcysteine-[IscS protein] + Nicotinamide adenine dinucleotide phosphate - reduced <-> AMP + HS-[IscS protein] + Nicotinamide adenine dinucleotide phosphate + Thiocarboxy-[ThiS protein]  (cytosol)
   Genes: 1053205.3.2794_21.peg

14. thiazole phosphate synthesis (THZPSN)
   ATP + L-cysteine + 1-deoxy-D-xylulose 5-phosphate + L-tyrosine -> 4-Hydroxy-benzyl alcohol + 4-Methyl-5-(2-phosphoethyl)-thiazole + L-alanine + AMP + Carbon dioxide + Water + proton + Diphosphate  (cytosol)
   Genes: unknown genes and IGA_RS07440 and (WP_002067246.1 or WP_002015930.1 or IGA_RS18490 or WP_002034158.1 or IGA_RS18660) and IGA_RS07450 and IGA_RS07445

15. Thiamin Pyrophosphokinase (Ec 2.7.6.2) (TMDPK)
   ATP + Thiamin -> AMP + proton + Thiamine diphosphate  (cytosol)
   Genes: IGA_RS21380

16. thiaminase (TMN), EC 3.5.99.2
   Water + Thiamin -> 4-Amino-5-hydroxymethyl-2-methylpyrimidine + 4-Methyl-5-(2-hydroxyethyl)-thiazole + proton  (cytosol)
   Genes: IGA_RS13440 or (IGA_RS20375 or WP_002066973.1)

17. hydroxyethylthiazole kinase (HETZK), EC 2.7.1.50
   4-Methyl-5-(2-hydroxyethyl)-thiazole + ATP -> 4-Methyl-5-(2-phosphoethyl)-thiazole + ADP + proton  (cytosol)
   Genes: IGA_RS28755 or WP_002186837.1